One subsystem of RA11 (SystemsBioinformatics/pub-data), a genome-scale metabolic model of Pseudomonas putida KT2440: 4 reactions and 5 genes.

- gallate + oxygen → (1E)-4-oxobut-1-ene-1,2,4-tricarboxylate + 2 H+ in the system. gallate dioxygenase (EC 1.13.11.57), encoded by PP_2518.
- (1E)-4-oxobut-1-ene-1,2,4-tricarboxylate ⇌ (1E,3E)-4-hydroxybuta-1,3-diene-1,2,4-tricarboxylate in the system. 4-oxalomesaconate tautomerase (EC 5.3.2.8), encoded by PP_2055 or PP_2513.
- 2-hydroxy-4-oxobutane-1,2,4-tricarboxylate ⇌ (1E,3E)-4-hydroxybuta-1,3-diene-1,2,4-tricarboxylate + H2O in the system. 4-oxalmesaconate hydratase;4-carboxy-2-hydroxymuconate hydratase;4-oxalomesaconate hydratase (EC 4.2.1.83), encoded by PP_2515.
- 2-hydroxy-4-oxobutane-1,2,4-tricarboxylate ⇌ oxaloacetate + pyruvate in the system. 4-carboxy-4-hydroxy-2-oxoadipate aldolase;4-oxalocitramalate aldolase (EC 4.1.3.17), encoded by PP_2514.

Subsystem: gallate degradation I